AAA028E20_SEED_model (joshamilton/Hamilton_acI_2017): Lysine biosynthesis
Organism: an organism or community that the file does not name
4 reactions and 3 genes.
The model file names no subsystems; reactions are grouped by the subsystem or pathway that their identifiers have in BiGG, VMH, KEGG or MetaCyc, so a group may be only a fragment of its pathway.

1. LL-2,6-Diaminoheptanedioate 2-epimerase (rxn01974_c0), EC 5.1.1.7
   LL-2,6-Diaminopimelate ⇌ meso-2,6-Diaminopimelate  (cytosol_0)
   Genes: AAA028E20_CDS_1728

2. UDP-N-acetylmuramoyl-L-alanyl-D-glutamate:meso-2,6- (rxn02011_c0), EC 6.3.2.13
   ATP + UDP-N-acetylmuramoyl-L-alanyl-D-glutamate + meso-2,6-Diaminopimelate → H+ + Phosphate + UDP-N-acetylmuramoyl-L-alanyl-D-gamma-glutamyl-meso-2-6-diaminopimelate + ADP  (cytosol_0)
   Genes: AAA028E20_CDS_1145

3. meso-2,6-Diaminoheptanedioate carboxy-lyase (rxn00313_c0), EC 4.1.1.20
   H+ + meso-2,6-Diaminopimelate → CO2 + L-Lysine  (cytosol_0)
   Genes: AAA028E20_CDS_1047

4. rxn03012 (rxn03012_c0), EC 3.5.99.-
   L-2-Amino-6-oxopimelate → H+ + H2O + tetrahydrodipicolinate  (cytosol_0)
   Genes: unknown gene

Genes: AAA028E20_CDS_1728, AAA028E20_CDS_1145, AAA028E20_CDS_1047